iCN718 strain model 470.1574: GLN transport
Organism: Acinetobacter baumannii strain 470.1574
3 reactions.

- L-Glutamine [extracellular space] → L-Glutamine [cytosol]. L-glutamine transport via diffusion, no gene assigned.
- ATP C10H12N5O13P3 [cytosol] + L-Glutamine [extracellular space] + H2O [cytosol] → ADP C10H12N5O10P2 [cytosol] + L-Glutamine [cytosol] + H+ [cytosol] + Phosphate [cytosol]. L-glutamine transport via ABC system (EC 3.6.3.21), no gene assigned.
- L-Glutamine [extracellular space] + H+ [extracellular space] → L-Glutamine [cytosol] + H+ [cytosol]. L glutamine reversible transport via proton symport, no gene assigned.